Fatty acid elongation in Listeria monocytogenes serotype 4b str. F2365
Subsystem of 265669.9 (emmamglass/PATHGENN), a genome-scale metabolic model of Listeria monocytogenes serotype 4b str. F2365. It holds 9 reactions and 4 genes.
The model file names no subsystems; reactions are grouped by the subsystem or pathway that their identifiers have in BiGG, VMH, KEGG or MetaCyc, so a group may be only a fragment of its pathway.
The model names genes by KEGG entries, such as nfl:COO91_01788. These are probably homologs, not this organism's own genes.

1. Palmitoyl-Coa Deacylase, EC 3.1.2.2, 3.1.2.22
   H2O + Palmitoyl-CoA -> CoA + H+ + Palmitate  (cytosol)
   Genes: nfl:COO91_01788 or vbc:C5Q97_20690

2. Acetyl-Coa C-Acyltransferase, Putative / 3-Ketoacyl-Coa Thiolase, Putative, EC 2.3.1.16, 2.3.1.9
   Acetyl-CoA + Butyryl-CoA <-> 3-Oxohexanoyl-CoA + CoA  (cytosol)
   Genes: lmf:LMOf2365_1433

3. Enoyl-Coa Hydratase (C8:0), EC 4.2.1.17, 4.2.1.74
   (S)-Hydroxyoctanoyl-CoA <-> (2E)-Octenoyl-CoA + H2O  (cytosol)
   Genes: dex:HWD60_13890

4. Enoyl-Coa Hydratase (C6:0), EC 4.2.1.-, 4.2.1.17, 4.2.1.74
   (S)-Hydroxyhexanoyl-CoA <-> (2E)-Hexenoyl-CoA + H2O  (cytosol)
   Genes: dex:HWD60_13890

5. Enoyl-Coa Hydratase (C14:0), EC 4.2.1.17, 4.2.1.74
   (S)-3-Hydroxytetradecanoyl-CoA <-> (2E)-Tetradecenoyl-CoA + H2O  (cytosol)
   Genes: dex:HWD60_13890

6. Enoyl-Coa Hydratase (C12:0), EC 4.2.1.17, 4.2.1.74
   (S)-3-Hydroxydodecanoyl-CoA <-> (2E)-Dodecenoyl-CoA + H2O  (cytosol)
   Genes: dex:HWD60_13890

7. Enoyl-Coa Hydratase (C10:0), EC 4.2.1.17, 4.2.1.74
   (S)-Hydroxydecanoyl-CoA <-> (2E)-Decenoyl-CoA + H2O  (cytosol)
   Genes: dex:HWD60_13890

8. (3S)-3-Hydroxyacyl-CoA hydro-lyase, EC 4.2.1.-, 4.2.1.134, 4.2.1.17
   (S)-3-Hydroxyacyl-CoA <-> trans-2-Enoyl-CoA + H2O  (cytosol)
   Genes: dex:HWD60_13890

9. Enoyl-Coa Hydratase (C16:0), EC 4.2.1.17, 4.2.1.74
   (S)-3-Hydroxyhexadecanoyl-CoA <-> (2E)-Hexadecenoyl-CoA + H2O  (cytosol)
   Genes: dex:HWD60_13890